Valine, leucine, and isoleucine metabolism in Halomonas elongata
Subsystem of Halomonas_elongata_ModelV4 (EnuhBlaise/Halomonas-elongata-Genome-Scale-Model), a genome-scale metabolic model of Halomonas elongata. It holds 21 reactions and 23 genes.
The model file names no subsystems; reactions are grouped by the subsystem or pathway that their identifiers have in BiGG, VMH, KEGG or MetaCyc, so a group may be only a fragment of its pathway.

reaction | equation | compartment | EC | gene rule | PMID
3-hydroxyisobutyryl-CoA hydrolase | H2O + (S)-3-Hydroxyisobutyryl-CoA → CoA + H+ + 3-Hydroxy-2-methylpropanoate | cytosol | 3.1.2.4 | - | -
3-hydroxyisobutyrate dehydrogenase | NAD+ + 3-Hydroxy-2-methylpropanoate → H+ + NADH + (S)-Methylmalonate semialdehyde | cytosol | 1.1.1.35 | fig_6666666_879901_peg_1640 or fig_6666666_879901_peg_401 | -
Acetolactate synthase | H+ + 2 Pyruvate → (S)-2-Acetolactate + CO2 | cytosol | 2.2.1.6 | fig_6666666_879901_peg_2225 or fig_6666666_879901_peg_3014 or (fig_6666666_879901_peg_2939 and fig_6666666_879901_peg_2940) | -
Ketol-acid reductoisomerase (2,3-dihydroxy-3-methylbutanoate) | (R)-2,3-Dihydroxy-3-methylbutanoate + NADP+ ⇌ (S)-2-Acetolactate + H+ + NADPH | cytosol | 1.1.1.86 | fig_6666666_879901_peg_2943 | -
Acyl CoA dehydrogenase  isobutyryl CoA | O2 + 2 Isobutyryl-CoA → 2 H2O + 2 2-Methylprop-2-enoyl-CoA | cytosol | 1.3.99.2 | fig_6666666_879901_peg_403 | -
Dihydroxy-acid dehydratase (2,3-dihydroxy-3-methylbutanoate) | (R)-2,3-Dihydroxy-3-methylbutanoate → 3-Methyl-2-oxobutanoate + H2O | cytosol | 4.2.1.9 | fig_6666666_879901_peg_1065 or fig_6666666_879901_peg_1066 or fig_6666666_879901_peg_1243 or fig_6666666_879901_peg_2961 or fig_6666666_879901_peg_68 | -
2-isopropylmalate synthase | 3-Methyl-2-oxobutanoate + Acetyl-CoA + H2O → 3-Carboxy-3-hydroxy-4-methylpentanoate + CoA + H+ | cytosol | 2.3.3.13 | fig_6666666_879901_peg_1578 | -
2-isopropylmalate hydratase | 2-Isopropylmaleate + H2O ⇌ 3-Carboxy-3-hydroxy-4-methylpentanoate | cytosol | 4.2.1.33 | fig_6666666_879901_peg_90 and fig_6666666_879901_peg_91 | -
Valine dehydrogenase | H2O + NAD+ + L-Valine ⇌ 3-Methyl-2-oxobutanoate + H+ + NADH + Ammonium | cytosol | 1.4.1.23, 1.4.1.9 | fig_6666666_879901_peg_162 | -
Valine transaminase | 2-Oxoglutarate + L-Valine ⇌ 3-Methyl-2-oxobutanoate + L-Glutamate | cytosol | 2.6.1.6 | fig_6666666_879901_peg_2829 or fig_6666666_879901_peg_935 | -
Isoleucine transaminase | 2-Oxoglutarate + L-Isoleucine ⇌ (S)-3-Methyl-2-oxopentanoate + L-Glutamate | cytosol | 2.6.1.42 | fig_6666666_879901_peg_2829 or fig_6666666_879901_peg_935 | -
Leucine transaminase | 2-Oxoglutarate + L-Leucine ⇌ 4-Methyl-2-oxopentanoate + L-Glutamate | cytosol | 2.6.1.67 | fig_6666666_879901_peg_2829 | -
Leucine transaminase (irreversible) | 4-Methyl-2-oxopentanoate + L-Glutamate → 2-Oxoglutarate + L-Leucine | cytosol | 2.6.1.67 | fig_6666666_879901_peg_935 | -
L leucine dehydrogenase | H2O + L-Leucine + NAD+ ⇌ 4-Methyl-2-oxopentanoate + H+ + NADH + Ammonium | cytosol | 1.4.1.9 | fig_6666666_879901_peg_162 | -
3-isopropylmalate dehydrogenase | 3-Carboxy-2-hydroxy-4-methylpentanoate + NAD+ → 3-Carboxy-4-methyl-2-oxopentanoate + H+ + NADH | cytosol | 1.1.1.85 | fig_6666666_879901_peg_89 | -
2-Oxo-4-methyl-3-carboxypentanoate decarboxylation | 3-Carboxy-4-methyl-2-oxopentanoate + H+ → 4-Methyl-2-oxopentanoate + CO2 | cytosol | 1.1.1.85 | none (spontaneous) | -
3-isopropylmalate dehydratase | 3-Carboxy-2-hydroxy-4-methylpentanoate ⇌ 2-Isopropylmaleate + H2O | cytosol | 4.2.1.33 | fig_6666666_879901_peg_90 and fig_6666666_879901_peg_91 | -
L-threonine deaminase | L-Threonine → 2-Oxobutanoate + Ammonium | cytosol | 4.3.1.19 | fig_6666666_879901_peg_2098 or fig_6666666_879901_peg_2667 or fig_6666666_879901_peg_732 | -
2-aceto-2-hydroxybutanoate synthase | 2-Oxobutanoate + H+ + Pyruvate → (S)-2-Aceto-2-hydroxybutanoate + CO2 | cytosol | 2.2.1.6 | fig_6666666_879901_peg_2225 or fig_6666666_879901_peg_3014 or (fig_6666666_879901_peg_2939 and fig_6666666_879901_peg_2940) | -
Ketol-acid reductoisomerase (2-Acetolactate) | (S)-2-Aceto-2-hydroxybutanoate + H+ + NADPH ⇌ (R)-2,3-Dihydroxy-3-methylpentanoate + NADP+ | cytosol | 1.1.1.86 | fig_6666666_879901_peg_2943 | -
Dihydroxy-acid dehydratase (2,3-dihydroxy-3-methylpentanoate) | (R)-2,3-Dihydroxy-3-methylpentanoate → (S)-3-Methyl-2-oxopentanoate + H2O | cytosol | 4.2.1.9 | fig_6666666_879901_peg_1065 or fig_6666666_879901_peg_1066 or fig_6666666_879901_peg_1243 or fig_6666666_879901_peg_2961 or fig_6666666_879901_peg_68 | -

Genes: fig_6666666_879901_peg_2225, fig_6666666_879901_peg_3014, fig_6666666_879901_peg_2939, fig_6666666_879901_peg_2940, fig_6666666_879901_peg_403, fig_6666666_879901_peg_1065, fig_6666666_879901_peg_1066, fig_6666666_879901_peg_1243, fig_6666666_879901_peg_2961, fig_6666666_879901_peg_68, fig_6666666_879901_peg_1640, fig_6666666_879901_peg_401, fig_6666666_879901_peg_2829, fig_6666666_879901_peg_935, fig_6666666_879901_peg_89, fig_6666666_879901_peg_90, fig_6666666_879901_peg_91, fig_6666666_879901_peg_1578, fig_6666666_879901_peg_2943, fig_6666666_879901_peg_162, fig_6666666_879901_peg_2098, fig_6666666_879901_peg_2667, fig_6666666_879901_peg_732